One subsystem of 1637511.0 (lanl/friendlyNets), a genome-scale metabolic model of Bacteroides sp. N54.MGS-20: 4 reactions and 5 genes.
The model file names no subsystems; reactions are grouped by the subsystem or pathway that their identifiers have in BiGG, VMH, KEGG or MetaCyc, so a group may be only a fragment of its pathway.

1. S-(hydroxymethyl)glutathione synthase, EC 4.4.1.22
   Formaldehyde + GSH ⇌ S-(Hydroxymethyl)glutathione  (cytosol)

2. ATP:D-fructose-6-phosphate 1-phosphotransferase, EC 2.7.1.11
   D-fructose-6-phosphate + ATP → D-fructose-1,6-bisphosphate + ADP + H+  (cytosol)
   Genes: WP_005779516.1 or WP_005781272.1

3. D-Fructose-1,6-bisphosphate 1-phosphohydrolase, EC 3.1.3.11
   H2O + D-fructose-1,6-bisphosphate → Phosphate + D-fructose-6-phosphate  (cytosol)
   Genes: WP_005776595.1

4. D-fructose-1,6-bisphosphate D-glyceraldehyde-3-phosphate-lyase (glycerone-phosphate-forming), EC 4.1.2.13
   D-fructose-1,6-bisphosphate ⇌ Glycerone-phosphate + Glyceraldehyde3-phosphate  (cytosol)
   Genes: WP_005780641.1 or WP_005780549.1

Genes: WP_005779516.1, WP_005781272.1, WP_005776595.1, WP_005780641.1, WP_005780549.1

Subsystem: Methane metabolism